Transport, periplasmatic in Escherichia coli DEC2A (part 2 of 6)
Subsystem of AGORA2 Escherichia coli DEC2A, a genome-scale metabolic model of Escherichia coli DEC2A, version 2.01. It holds 1138 reactions.

176. L-alanyl-L-aspartate diffusion extracellular to periplasm (ALAASPtex)
   L-alanyl-L-aspartate [extracellular space] ⇌ L-alanyl-L-aspartate [periplasm]

177. L-alanyl-L-aspartate transport via ABC system, periplasmatic (ALAASPabcpp)
   L-alanyl-L-aspartate [periplasm] + ATP [cytosol] + H2O [cytosol] → ADP [cytosol] + L-alanyl-L-aspartate [cytosol] + H+ [cytosol] + phosphate [cytosol]

178. L-alanyl-L-glutamine diffusion extracellular to periplasm (ALAGLNtex)
   L-alanyl-L-glutamine [extracellular space] ⇌ L-alanyl-L-glutamine [periplasm]

179. L-alanyl-L-glutamine transport via ABC system, periplasmatic (ALAGLNabcpp)
   L-alanyl-L-glutamine [periplasm] + ATP [cytosol] + H2O [cytosol] → ADP [cytosol] + L-alanyl-L-glutamine [cytosol] + H+ [cytosol] + phosphate [cytosol]

180. L-alanyl-L-glutamate diffusion extracellular to periplasm (ALAGLUtex)
   L-alanyl-L-glutamate [extracellular space] ⇌ L-alanyl-L-glutamate [periplasm]

181. L-alanyl-L-glutamate transport via ABC system, periplasmatic (ALAGLUabcpp)
   L-alanyl-L-glutamate [periplasm] + ATP [cytosol] + H2O [cytosol] → ADP [cytosol] + L-alanyl-L-glutamate [cytosol] + H+ [cytosol] + phosphate [cytosol]

182. L-alanylglycine diffusion extracellular to periplasm (ALAGLYtex)
   L-alanylglycine [extracellular space] ⇌ L-alanylglycine [periplasm]

183. L-alanylglycine transport via ABC system, periplasmatic (ALAGLYabcpp)
   L-alanylglycine [periplasm] + ATP [cytosol] + H2O [cytosol] → ADP [cytosol] + L-alanylglycine [cytosol] + H+ [cytosol] + phosphate [cytosol]

184. L-alanyl-L-histidine diffusion extracellular to periplasm (ALAHIStex)
   L-alanyl-L-histidine [extracellular space] ⇌ L-alanyl-L-histidine [periplasm]

185. L-alanyl-L-histidine transport via ABC system, periplasmatic (ALAHISabcpp)
   L-alanyl-L-histidine [periplasm] + ATP [cytosol] + H2O [cytosol] → ADP [cytosol] + L-alanyl-L-histidine [cytosol] + H+ [cytosol] + phosphate [cytosol]

186. L-alanyl-L-leucine diffusion extracellular to periplasm (ALALEUtex)
   L-alanyl-L-leucine [extracellular space] ⇌ L-alanyl-L-leucine [periplasm]

187. L-alanyl-L-leucine transport via ABC system, periplasmatic (ALALEUabcpp)
   L-alanyl-L-leucine [periplasm] + ATP [cytosol] + H2O [cytosol] → ADP [cytosol] + L-alanyl-L-leucine [cytosol] + H+ [cytosol] + phosphate [cytosol]

188. L-alanyl-L-threonine diffusion extracellular to periplasm (ALATHRtex)
   L-alanyl-L-threonine [extracellular space] ⇌ L-alanyl-L-threonine [periplasm]

189. L-alanyl-L-threonine transport via ABC system, periplasmatic (ALATHRabcpp)
   L-alanyl-L-threonine [periplasm] + ATP [cytosol] + H2O [cytosol] → ADP [cytosol] + L-alanyl-L-threonine [cytosol] + H+ [cytosol] + phosphate [cytosol]

190. D-alanine diffusion extracellular to periplasm (ALA_Dtex)
   D-alanine [extracellular space] ⇌ D-alanine [periplasm]

191. D-Alanine Transport via Proton Symport, periplasmatic (DALAt2rpp)
   D-alanine [periplasm] + H+ [periplasm] ⇌ D-alanine [cytosol] + H+ [cytosol]

192. L-alanine diffusion extracellular to periplasm (ALA_Ltex)
   L-alanine [extracellular space] ⇌ L-alanine [periplasm]

193. Transport of Alanine via Pat4, periplasmatic (ALAPAT4tepp)
   L-alanine [periplasm] ⇌ L-alanine [cytosol]

194. L-alanine transport in via proton symport, periplasmatic (ALAt2pp)
   L-alanine [periplasm] + H+ [periplasm] → L-alanine [cytosol] + H+ [cytosol]

195. Allantoin diffusion extracellular to periplasm (ALLTNtex)
   Allantoin [extracellular space] ⇌ Allantoin [periplasm]

196. Allatoin transport in via proton symport, periplasmatic (ALLTNt2rpp)
   Allantoin [periplasm] + H+ [periplasm] ⇌ Allantoin [cytosol] + H+ [cytosol]

197. 4-Hydroxyalprazolam Glucuronide diffusion extracellular to periplasm (ALPZ_4OH_GLCtex)
   4-Hydroxyalprazolam Glucuronide [extracellular space] ⇌ 4-Hydroxyalprazolam Glucuronide [periplasm]

198. Glucuronate transport in via proton symport 4-Hydroxyalprazolam Glucuronide, periplasmatic (ALPZ_4OH_GLCt2pp)
   4-Hydroxyalprazolam Glucuronide [periplasm] + H+ [periplasm] → 4-Hydroxyalprazolam Glucuronide [cytosol] + H+ [cytosol]

199. beta-glucuronidase reaction product export 4-Hydroxyalprazolam, periplasmatic (ALPZ_4OHtepp)
   4-Hydroxyalprazolam [cytosol] → 4-Hydroxyalprazolam [periplasm]

200. 4-Hydroxyalprazolam diffusion extracellular to periplasm (ALPZ_4OHtex)
   4-Hydroxyalprazolam [extracellular space] ⇌ 4-Hydroxyalprazolam [periplasm]

201. Alpha-Hydroxyalprazolam Glucuronide diffusion extracellular to periplasm (ALPZ_AOH_GLCtex)
   Alpha-Hydroxyalprazolam Glucuronide [extracellular space] ⇌ Alpha-Hydroxyalprazolam Glucuronide [periplasm]

202. Glucuronate transport in via proton symport Alpha-Hydroxyalprazolam Glucuronide, periplasmatic (ALPZ_AOH_GLCt2pp)
   Alpha-Hydroxyalprazolam Glucuronide [periplasm] + H+ [periplasm] → Alpha-Hydroxyalprazolam Glucuronide [cytosol] + H+ [cytosol]

203. beta-glucuronidase reaction product export Alpha-Hydroxyalprazolam, periplasmatic (ALPZ_AOHtepp)
   Alpha-Hydroxyalprazolam [cytosol] → Alpha-Hydroxyalprazolam [periplasm]

204. Alpha-Hydroxyalprazolam diffusion extracellular to periplasm (ALPZ_AOHtex)
   Alpha-Hydroxyalprazolam [extracellular space] ⇌ Alpha-Hydroxyalprazolam [periplasm]

205. Desmethylalfentanil Glucuronide (AM14 Glucuronide) diffusion extracellular to periplasm (AM14_GLCtex)
   Desmethylalfentanil Glucuronide (AM14 Glucuronide) [extracellular space] ⇌ Desmethylalfentanil Glucuronide (AM14 Glucuronide) [periplasm]

206. Glucuronate transport in via proton symport Desmethylalfentanil Glucuronide (AM14 Glucuronide), periplasmatic (AM14_GLCt2pp)
   Desmethylalfentanil Glucuronide (AM14 Glucuronide) [periplasm] + H+ [periplasm] → Desmethylalfentanil Glucuronide (AM14 Glucuronide) [cytosol] + H+ [cytosol]

207. beta-glucuronidase reaction product export Desmethylalfentanil (AM14), periplasmatic (AM14tepp)
   Desmethylalfentanil (AM14) [cytosol] → Desmethylalfentanil (AM14) [periplasm]

208. Desmethylalfentanil (AM14) diffusion extracellular to periplasm (AM14tex)
   Desmethylalfentanil (AM14) [extracellular space] ⇌ Desmethylalfentanil (AM14) [periplasm]

209. beta-glucuronidase reaction product export AM1c (cyclosporine), periplasmatic (AM1CCStepp)
   AM1c (cyclosporine) [cytosol] → AM1c (cyclosporine) [periplasm]

210. AM1c (cyclosporine) diffusion extracellular to periplasm (AM1CCStex)
   AM1c (cyclosporine) [extracellular space] ⇌ AM1c (cyclosporine) [periplasm]

211. AM1c-glucuronide (cyclosporine) diffusion extracellular to periplasm (AM1CGLCtex)
   AM1c-glucuronide (cyclosporine) [extracellular space] ⇌ AM1c-glucuronide (cyclosporine) [periplasm]

212. Glucuronate transport in via proton symport AM1c-glucuronide (cyclosporine), periplasmatic (AM1CGLCt2pp)
   AM1c-glucuronide (cyclosporine) [periplasm] + H+ [periplasm] → AM1c-glucuronide (cyclosporine) [cytosol] + H+ [cytosol]

213. N-(4-Hydroxyphenyl)Propanamide Glucuronide (AM5 Glucuronide) diffusion extracellular to periplasm (AM5_GLCtex)
   N-(4-Hydroxyphenyl)Propanamide Glucuronide (AM5 Glucuronide) [extracellular space] ⇌ N-(4-Hydroxyphenyl)Propanamide Glucuronide (AM5 Glucuronide) [periplasm]

214. Glucuronate transport in via proton symport N-(4-Hydroxyphenyl)Propanamide Glucuronide (AM5 Glucuronide), periplasmatic (AM5_GLCt2pp)
   N-(4-Hydroxyphenyl)Propanamide Glucuronide (AM5 Glucuronide) [periplasm] + H+ [periplasm] → N-(4-Hydroxyphenyl)Propanamide Glucuronide (AM5 Glucuronide) [cytosol] + H+ [cytosol]

215. beta-glucuronidase reaction product export N-(4-Hydroxyphenyl)Propanamide (AM5), periplasmatic (AM5tepp)
   N-(4-Hydroxyphenyl)Propanamide (AM5) [cytosol] → N-(4-Hydroxyphenyl)Propanamide (AM5) [periplasm]

216. N-(4-Hydroxyphenyl)Propanamide (AM5) diffusion extracellular to periplasm (AM5tex)
   N-(4-Hydroxyphenyl)Propanamide (AM5) [extracellular space] ⇌ N-(4-Hydroxyphenyl)Propanamide (AM5) [periplasm]

217. Desmethylnoralfentanil Glucuronide (AM6 Glucuronide) diffusion extracellular to periplasm (AM6_GLCtex)
   Desmethylnoralfentanil Glucuronide (AM6 Glucuronide) [extracellular space] ⇌ Desmethylnoralfentanil Glucuronide (AM6 Glucuronide) [periplasm]

218. Glucuronate transport in via proton symport Desmethylnoralfentanil Glucuronide (AM6 Glucuronide), periplasmatic (AM6_GLCt2pp)
   Desmethylnoralfentanil Glucuronide (AM6 Glucuronide) [periplasm] + H+ [periplasm] → Desmethylnoralfentanil Glucuronide (AM6 Glucuronide) [cytosol] + H+ [cytosol]

219. beta-glucuronidase reaction product export Desmethylnoralfentanil (AM6), periplasmatic (AM6tepp)
   Desmethylnoralfentanil (AM6) [cytosol] → Desmethylnoralfentanil (AM6) [periplasm]

220. Desmethylnoralfentanil (AM6) diffusion extracellular to periplasm (AM6tex)
   Desmethylnoralfentanil (AM6) [extracellular space] ⇌ Desmethylnoralfentanil (AM6) [periplasm]

221. Carboxylamiodarone Glucuronide (M19) diffusion extracellular to periplasm (AMIO_C_GLCtex)
   Carboxylamiodarone Glucuronide (M19) [extracellular space] ⇌ Carboxylamiodarone Glucuronide (M19) [periplasm]

222. Glucuronate transport in via proton symport Carboxylamiodarone Glucuronide (M19), periplasmatic (AMIO_C_GLCt2pp)
   Carboxylamiodarone Glucuronide (M19) [periplasm] + H+ [periplasm] → Carboxylamiodarone Glucuronide (M19) [cytosol] + H+ [cytosol]

223. beta-glucuronidase reaction product export Carboxylamiodarone (M12), periplasmatic (AMIO_Ctepp)
   Carboxylamiodarone (M12) [cytosol] → Carboxylamiodarone (M12) [periplasm]

224. Carboxylamiodarone (M12) diffusion extracellular to periplasm (AMIO_Ctex)
   Carboxylamiodarone (M12) [extracellular space] ⇌ Carboxylamiodarone (M12) [periplasm]

225. Amiodarone Glucuronide (M16) diffusion extracellular to periplasm (AMIO_GLCtex)
   Amiodarone Glucuronide (M16) [extracellular space] ⇌ Amiodarone Glucuronide (M16) [periplasm]

226. Glucuronate transport in via proton symport Amiodarone Glucuronide (M16), periplasmatic (AMIO_GLCt2pp)
   Amiodarone Glucuronide (M16) [periplasm] + H+ [periplasm] → Amiodarone Glucuronide (M16) [cytosol] + H+ [cytosol]

227. beta-glucuronidase reaction product export Amiodarone, periplasmatic (AMIOtepp)
   Amiodarone [cytosol] → Amiodarone [periplasm]

228. Amiodarone diffusion extracellular to periplasm (AMIOtex)
   Amiodarone [extracellular space] ⇌ Amiodarone [periplasm]

229. Amantadine M6 Glucuronide diffusion extracellular to periplasm (AMNTD_M6_GLCtex)
   Amantadine M6 Glucuronide [extracellular space] ⇌ Amantadine M6 Glucuronide [periplasm]

230. Glucuronate transport in via proton symport Amantadine M6 Glucuronide, periplasmatic (AMNTD_M6_GLCt2pp)
   Amantadine M6 Glucuronide [periplasm] + H+ [periplasm] → Amantadine M6 Glucuronide [cytosol] + H+ [cytosol]

231. beta-glucuronidase reaction product export Oxidation Product Of M3 M6, periplasmatic (AMNTD_M6tepp)
   Oxidation Product Of M3 M6 [cytosol] → Oxidation Product Of M3 M6 [periplasm]

232. Oxidation Product Of M3 M6 diffusion extracellular to periplasm (AMNTD_M6tex)
   Oxidation Product Of M3 M6 [extracellular space] ⇌ Oxidation Product Of M3 M6 [periplasm]

233. 4-Aminobenzoylglycine Glucuronide diffusion extracellular to periplasm (AMN_B_GLY_GLCtex)
   4-Aminobenzoylglycine Glucuronide [extracellular space] ⇌ 4-Aminobenzoylglycine Glucuronide [periplasm]

234. Glucuronate transport in via proton symport 4-Aminobenzoylglycine Glucuronide, periplasmatic (AMN_B_GLY_GLCt2pp)
   4-Aminobenzoylglycine Glucuronide [periplasm] + H+ [periplasm] → 4-Aminobenzoylglycine Glucuronide [cytosol] + H+ [cytosol]

235. beta-glucuronidase reaction product export 4-Aminobenzoylglycine, periplasmatic (AMN_B_GLYtepp)
   4-Aminobenzoylglycine [cytosol] → 4-Aminobenzoylglycine [periplasm]

236. 4-Aminobenzoylglycine diffusion extracellular to periplasm (AMN_B_GLYtex)
   4-Aminobenzoylglycine [extracellular space] ⇌ 4-Aminobenzoylglycine [periplasm]

237. L-arabinose diffusion extracellular to periplasm (ARAB_Ltex)
   L-arabinose [extracellular space] ⇌ L-arabinose [periplasm]

238. L-arabinose transport via ABC system, periplasmatic (ARBabcpp), EC 3.6.3.17
   L-arabinose [periplasm] + ATP [cytosol] + H2O [cytosol] → ADP [cytosol] + L-arabinose [cytosol] + H+ [cytosol] + phosphate [cytosol]

239. Arbutin diffusion extracellular to periplasm (ARBTtex)
   Arbutin [extracellular space] ⇌ Arbutin [periplasm]

240. arbutin transport via PEP:Pyr PTS, periplasmatic (ARBTptspp)
   Arbutin [periplasm] + Phosphoenolpyruvate [cytosol] → Arbutin 6-phosphate [cytosol] + Pyruvate [cytosol]

241. L-arginine diffusion extracellular to periplasm (ARG_Ltex)
   L-arginine [extracellular space] ⇌ L-arginine [periplasm]

242. Y+Lat2 Utilized Transport, periplasmatic (r1667pp)
   L-arginine [periplasm] + Ornithine [cytosol] ⇌ L-arginine [cytosol] + Ornithine [periplasm]

243. ornithine transport via ABC system, periplasmatic (ORNabcpp), EC 3.6.3.21
   ATP [cytosol] + H2O [cytosol] + Ornithine [periplasm] → ADP [cytosol] + H+ [cytosol] + Ornithine [cytosol] + phosphate [cytosol]

244. putrescine/ornithine antiporter, periplasmatic (PTRCORNt7pp)
   Ornithine [cytosol] + Putrescine [periplasm] ⇌ Ornithine [periplasm] + Putrescine [cytosol]

245. Ornithine diffusion extracellular to periplasm (ORNtex)
   Ornithine [extracellular space] ⇌ Ornithine [periplasm]

246. putrescine excretion (cytosol to extracellular), periplasmatic (PTRCtex2pp)
   Putrescine [cytosol] → Putrescine [periplasm]

247. Putrescine-ABC transport, periplasmatic (PTRCabcpp), EC 3.6.3.31
   ATP [cytosol] + H2O [cytosol] + Putrescine [periplasm] → ADP [cytosol] + H+ [cytosol] + phosphate [cytosol] + Putrescine [cytosol]

248. putrescine transport in via proton symport, periplasmatic (PTRCt2pp)
   H+ [periplasm] + Putrescine [periplasm] → H+ [cytosol] + Putrescine [cytosol]

249. Putrescine diffusion extracellular to periplasm (PTRCtex)
   Putrescine [extracellular space] ⇌ Putrescine [periplasm]

250. L-asparagine diffusion extracellular to periplasm (ASN_Ltex)
   L-asparagine [extracellular space] ⇌ L-asparagine [periplasm]

251. L-asparagine reversible transport via proton symport, periplasmatic (ASNt2rpp)
   L-asparagine [periplasm] + H+ [periplasm] ⇌ L-asparagine [cytosol] + H+ [cytosol]

252. L-aspartate diffusion extracellular to periplasm (ASP_Ltex)
   L-aspartate [extracellular space] ⇌ L-aspartate [periplasm]

253. L-aspartate transport via ABC system, periplasmatic (ASPabcpp), EC 3.6.3.21
   L-aspartate [periplasm] + ATP [cytosol] + H2O [cytosol] → ADP [cytosol] + L-aspartate [cytosol] + H+ [cytosol] + phosphate [cytosol]

254. Aspartate transport via proton symport (2 H) irreversible, periplasmatic (ASPt2_2ipp)
   L-aspartate [periplasm] + 2 H+ [periplasm] → L-aspartate [cytosol] + 2 H+ [cytosol]

255. L-asparate transport via proton symport (3 H), periplasmatic (ASPt2_3pp)
   L-aspartate [periplasm] + 3 H+ [periplasm] → L-aspartate [cytosol] + 3 H+ [cytosol]

256. beta-glucuronidase reaction product export atorvastatin-acid, periplasmatic (ATVACIDtepp)
   atorvastatin-acid [cytosol] → atorvastatin-acid [periplasm]

257. atorvastatin-acid diffusion extracellular to periplasm (ATVACIDtex)
   atorvastatin-acid [extracellular space] ⇌ atorvastatin-acid [periplasm]

258. atorvastatin-acyl-glucuronide / G2 diffusion extracellular to periplasm (ATVACYLGLUCtex)
   atorvastatin-acyl-glucuronide / G2 [extracellular space] ⇌ atorvastatin-acyl-glucuronide / G2 [periplasm]

259. Glucuronate transport in via proton symport atorvastatin-acyl-glucuronide / G2, periplasmatic (ATVACYLGLUCt2pp)
   atorvastatin-acyl-glucuronide / G2 [periplasm] + H+ [periplasm] → atorvastatin-acyl-glucuronide / G2 [cytosol] + H+ [cytosol]

260. atorvastatin-ether-glucuronide -G1 diffusion extracellular to periplasm (ATVETHGLUCtex)
   atorvastatin-ether-glucuronide -G1 [extracellular space] ⇌ atorvastatin-ether-glucuronide -G1 [periplasm]

261. Glucuronate transport in via proton symport atorvastatin-ether-glucuronide -G1, periplasmatic (ATVETHGLUCt2pp)
   atorvastatin-ether-glucuronide -G1 [periplasm] + H+ [periplasm] → atorvastatin-ether-glucuronide -G1 [cytosol] + H+ [cytosol]

262. atorvastatin-lactone-ether-glucuronide / G3 diffusion extracellular to periplasm (ATVLACGLUCtex)
   atorvastatin-lactone-ether-glucuronide / G3 [extracellular space] ⇌ atorvastatin-lactone-ether-glucuronide / G3 [periplasm]

263. Glucuronate transport in via proton symport atorvastatin-lactone-ether-glucuronide / G3, periplasmatic (ATVLACGLUCt2pp)
   atorvastatin-lactone-ether-glucuronide / G3 [periplasm] + H+ [periplasm] → atorvastatin-lactone-ether-glucuronide / G3 [cytosol] + H+ [cytosol]

264. beta-glucuronidase reaction product export atorvastatin-lactone, periplasmatic (ATVLACtepp)
   atorvastatin-lactone [cytosol] → atorvastatin-lactone [periplasm]

265. atorvastatin-lactone diffusion extracellular to periplasm (ATVLACtex)
   atorvastatin-lactone [extracellular space] ⇌ atorvastatin-lactone [periplasm]

266. Bis-(P-Hydroxy-Phenyl)-Pyridyl-2-Methane Glucuronide diffusion extracellular to periplasm (BHPM_GLCtex)
   Bis-(P-Hydroxy-Phenyl)-Pyridyl-2-Methane Glucuronide [extracellular space] ⇌ Bis-(P-Hydroxy-Phenyl)-Pyridyl-2-Methane Glucuronide [periplasm]

267. Glucuronate transport in via proton symport Bis-(P-Hydroxy-Phenyl)-Pyridyl-2-Methane Glucuronide, periplasmatic (BHPM_GLCt2pp)
   Bis-(P-Hydroxy-Phenyl)-Pyridyl-2-Methane Glucuronide [periplasm] + H+ [periplasm] → Bis-(P-Hydroxy-Phenyl)-Pyridyl-2-Methane Glucuronide [cytosol] + H+ [cytosol]

268. beta-glucuronidase reaction product export (Bis-(P-Hydroxyphenyl)-Pyridyl-2-Methane, periplasmatic (BHPMtepp)
   (Bis-(P-Hydroxyphenyl)-Pyridyl-2-Methane [cytosol] → (Bis-(P-Hydroxyphenyl)-Pyridyl-2-Methane [periplasm]

269. (Bis-(P-Hydroxyphenyl)-Pyridyl-2-Methane diffusion extracellular to periplasm (BHPMtex)
   (Bis-(P-Hydroxyphenyl)-Pyridyl-2-Methane [extracellular space] ⇌ (Bis-(P-Hydroxyphenyl)-Pyridyl-2-Methane [periplasm]

270. beta-glucuronidase reaction product export BILR 355, periplasmatic (BILR_355tepp)
   BILR 355 [cytosol] → BILR 355 [periplasm]

271. BILR 355 diffusion extracellular to periplasm (BILR_355tex)
   BILR 355 [extracellular space] ⇌ BILR 355 [periplasm]

272. BILR M10 diffusion extracellular to periplasm (BILR_M10tex)
   BILR M10 [extracellular space] ⇌ BILR M10 [periplasm]

273. Glucuronate transport in via proton symport BILR M10, periplasmatic (BILR_M10t2pp)
   BILR M10 [periplasm] + H+ [periplasm] → BILR M10 [cytosol] + H+ [cytosol]

274. BILR M12 diffusion extracellular to periplasm (BILR_M12tex)
   BILR M12 [extracellular space] ⇌ BILR M12 [periplasm]

275. Glucuronate transport in via proton symport BILR M12, periplasmatic (BILR_M12t2pp)
   BILR M12 [periplasm] + H+ [periplasm] → BILR M12 [cytosol] + H+ [cytosol]

276. beta-glucuronidase reaction product export BILR M14, periplasmatic (BILR_M14tepp)
   BILR M14 [cytosol] → BILR M14 [periplasm]

277. BILR M14 diffusion extracellular to periplasm (BILR_M14tex)
   BILR M14 [extracellular space] ⇌ BILR M14 [periplasm]

278. BILR M15 diffusion extracellular to periplasm (BILR_M15tex)
   BILR M15 [extracellular space] ⇌ BILR M15 [periplasm]

279. Glucuronate transport in via proton symport BILR M15, periplasmatic (BILR_M15t2pp)
   BILR M15 [periplasm] + H+ [periplasm] → BILR M15 [cytosol] + H+ [cytosol]

280. BILR M16 diffusion extracellular to periplasm (BILR_M16tex)
   BILR M16 [extracellular space] ⇌ BILR M16 [periplasm]

281. Glucuronate transport in via proton symport BILR M16, periplasmatic (BILR_M16t2pp)
   BILR M16 [periplasm] + H+ [periplasm] → BILR M16 [cytosol] + H+ [cytosol]

282. beta-glucuronidase reaction product export BILR M7, periplasmatic (BILR_M7tepp)
   BILR M7 [cytosol] → BILR M7 [periplasm]

283. BILR M7 diffusion extracellular to periplasm (BILR_M7tex)
   BILR M7 [extracellular space] ⇌ BILR M7 [periplasm]

284. Bosentan Glucuronide diffusion extracellular to periplasm (BSN_GLCtex)
   Bosentan Glucuronide [extracellular space] ⇌ Bosentan Glucuronide [periplasm]

285. Glucuronate transport in via proton symport Bosentan Glucuronide, periplasmatic (BSN_GLCt2pp)
   Bosentan Glucuronide [periplasm] + H+ [periplasm] → Bosentan Glucuronide [cytosol] + H+ [cytosol]

286. beta-glucuronidase reaction product export Bosentan, periplasmatic (BSNtepp)
   Bosentan [cytosol] → Bosentan [periplasm]

287. Bosentan diffusion extracellular to periplasm (BSNtex)
   Bosentan [extracellular space] ⇌ Bosentan [periplasm]

288. Biotin diffusion extracellular to periplasm (BTNtex)
   Biotin [extracellular space] ⇌ Biotin [periplasm]

289. Biotin uptake via permease (reversible), periplasmatic (BTNT5rpp)
   Biotin [periplasm] ⇌ Biotin [cytosol]

290. butanesulfonate diffusion extracellular to periplasm (BUTSO3tex)
   butanesulfonate [extracellular space] ⇌ butanesulfonate [periplasm]

291. butanesulfonate transport via ABC system, periplasmatic (BUTSO3abcpp)
   ATP [cytosol] + butanesulfonate [periplasm] + H2O [cytosol] → ADP [cytosol] + butanesulfonate [cytosol] + H+ [cytosol] + phosphate [cytosol]

292. butyrate diffusion extracellular to periplasm (BUTtex)
   Butyrate [extracellular space] ⇌ Butyrate [periplasm]

293. Butyrate Transport via Proton Symport, Reversible, periplasmatic (BUTt2rpp)
   Butyrate [periplasm] + H+ [periplasm] ⇌ Butyrate [cytosol] + H+ [cytosol]

294. Benzamide transport via proton symport, periplasm (BZAMt2rpp)
   Benzamide [periplasm] + H+ [periplasm] ⇌ Benzamide [cytosol] + H+ [cytosol]

295. Benzoic Acid Glucuronide diffusion extracellular to periplasm (BZ_GLCtex)
   Benzoic Acid Glucuronide [extracellular space] ⇌ Benzoic Acid Glucuronide [periplasm]

296. Glucuronate transport in via proton symport Benzoic Acid Glucuronide, periplasmatic (BZ_GLCt2pp)
   Benzoic Acid Glucuronide [periplasm] + H+ [periplasm] → Benzoic Acid Glucuronide [cytosol] + H+ [cytosol]

297. beta-glucuronidase reaction product export Benzoate, periplasmatic (BZtepp)
   benzoate [cytosol] → benzoate [periplasm]

298. benzoate diffusion extracellular to periplasm (BZtex)
   benzoate [extracellular space] ⇌ benzoate [periplasm]

299. chenodeoxycholate diffusion extracellular to periplasm (C02528tex)
   chenodeoxycholate [extracellular space] ⇌ chenodeoxycholate [periplasm]

300. Bile acid transport, chenodeoxycholate, periplasmatic (BIACt2pp)
   chenodeoxycholate [periplasm] + H+ [periplasm] ⇌ chenodeoxycholate [cytosol] + H+ [cytosol]

301. calcium(2+) diffusion extracellular to periplasm (CA2tex), EC 3.6.3.8
   calcium(2+) [extracellular space] ⇌ calcium(2+) [periplasm]

302. Calcium transport via proton antiport, irreversible, periplasmatic (CAt4ipp)
   calcium(2+) [periplasm] + H+ [cytosol] → calcium(2+) [cytosol] + H+ [periplasm]

303. S-carboxy ibuprofen glucuronide diffusion extracellular to periplasm (CARIBUPGLU_Stex)
   S-carboxy ibuprofen glucuronide [extracellular space] ⇌ S-carboxy ibuprofen glucuronide [periplasm]

304. Glucuronate transport in via proton symport (in),S-carboxy ibuprofen glucuronide, periplasmatic (CARIBUPGLU_St2pp)
   S-carboxy ibuprofen glucuronide [periplasm] + H+ [periplasm] → S-carboxy ibuprofen glucuronide [cytosol] + H+ [cytosol]

305. beta-glucuronidase reaction product export,S-carboxy ibuprofen, periplasmatic (CARIBUP_Stepp)
   S-carboxy ibuprofen [cytosol] → S-carboxy ibuprofen [periplasm]

306. S-carboxy ibuprofen diffusion extracellular to periplasm (CARIBUP_Stex)
   S-carboxy ibuprofen [extracellular space] ⇌ S-carboxy ibuprofen [periplasm]

307. Cob(I)alamin diffusion extracellular to periplasm (CBL1tex)
   Cob(I)alamin [extracellular space] ⇌ Cob(I)alamin [periplasm]

308. Cob(1)alamin transport via ABC system, periplasmatic (CBL1abcpp), EC 3.6.3.33
   ATP [cytosol] + Cob(I)alamin [periplasm] + H2O [cytosol] → ADP [cytosol] + Cob(I)alamin [cytosol] + H+ [cytosol] + phosphate [cytosol]

309. Cobalamin secretion, periplasmatic (CBl1tepp)
   Cob(I)alamin [cytosol] → Cob(I)alamin [periplasm]

310. Cob(II)alamin diffusion extracellular to periplasm (CBL2tex)
   Cob(II)alamin [extracellular space] ⇌ Cob(II)alamin [periplasm]

311. Cob(II)alamin transport via ABC system, periplasmatic (CBL2abcpp)
   ATP [cytosol] + Cob(II)alamin [periplasm] + H2O [cytosol] → ADP [cytosol] + Cob(II)alamin [cytosol] + H+ [cytosol] + phosphate [cytosol]

312. Carbamazepine Glucuronide diffusion extracellular to periplasm (CBZ_GLCtex)
   Carbamazepine Glucuronide [extracellular space] ⇌ Carbamazepine Glucuronide [periplasm]

313. Glucuronate transport in via proton symport Carbamazepine Glucuronide, periplasmatic (CBZ_GLCt2pp)
   Carbamazepine Glucuronide [periplasm] + H+ [periplasm] → Carbamazepine Glucuronide [cytosol] + H+ [cytosol]

314. beta-glucuronidase reaction product export Carbamazepine, periplasmatic (CBZtepp)
   Carbamazepine [cytosol] → Carbamazepine [periplasm]

315. Carbamazepine diffusion extracellular to periplasm (CBZtex)
   Carbamazepine [extracellular space] ⇌ Carbamazepine [periplasm]

316. cadmium transport out via ABC system, periplasmatic (CD2abc1pp)
   ATP [cytosol] + Cadmium [cytosol] + H2O [cytosol] → ADP [cytosol] + Cadmium [periplasm] + H+ [cytosol] + phosphate [cytosol]

317. Cadmium diffusion extracellular to periplasm (CD2tex)
   Cadmium [extracellular space] ⇌ Cadmium [periplasm]

318. CD6168 Glucuronide diffusion extracellular to periplasm (CD6168_GLCtex)
   CD6168 Glucuronide [extracellular space] ⇌ CD6168 Glucuronide [periplasm]

319. Glucuronate transport in via proton symport CD6168 Glucuronide, periplasmatic (CD6168_GLCt2pp)
   CD6168 Glucuronide [periplasm] + H+ [periplasm] → CD6168 Glucuronide [cytosol] + H+ [cytosol]

320. beta-glucuronidase reaction product export CD6168, periplasmatic (CD6168tepp)
   CD6168 [cytosol] → CD6168 [periplasm]

321. CD6168 diffusion extracellular to periplasm (CD6168tex)
   CD6168 [extracellular space] ⇌ CD6168 [periplasm]

322. L-cysteinylglycine diffusion extracellular to periplasm (CGLYtex)
   L-cysteinylglycine [extracellular space] ⇌ L-cysteinylglycine [periplasm]

323. L-cysteinylglycine transport via ABC system, periplasmatic (CGLYabcpp)
   ATP [cytosol] + L-cysteinylglycine [periplasm] + H2O [cytosol] → ADP [cytosol] + L-cysteinylglycine [cytosol] + H+ [cytosol] + phosphate [cytosol]

324. Chloramphenicol 3-Glucuronide diffusion extracellular to periplasm (CHLPHNCL_GLCtex)
   Chloramphenicol 3-Glucuronide [extracellular space] ⇌ Chloramphenicol 3-Glucuronide [periplasm]

325. Glucuronate transport in via proton symport Chloramphenicol 3-Glucuronide, periplasmatic (CHLPHNCL_GLCt2pp)
   Chloramphenicol 3-Glucuronide [periplasm] + H+ [periplasm] → Chloramphenicol 3-Glucuronide [cytosol] + H+ [cytosol]

326. beta-glucuronidase reaction product export Chloramphenicol, periplasmatic (CHLPHNCLtepp)
   Chloramphenicol [cytosol] → Chloramphenicol [periplasm]

327. Chloramphenicol diffusion extracellular to periplasm (CHLPHNCLtex)
   Chloramphenicol [extracellular space] ⇌ Chloramphenicol [periplasm]

328. Cholate diffusion extracellular to periplasm (CHOLATEtex)
   Cholate [extracellular space] ⇌ Cholate [periplasm]

329. Bile acid transport, cholate, periplasmatic (BIACt1pp)
   Cholate [periplasm] + H+ [periplasm] ⇌ Cholate [cytosol] + H+ [cytosol]

330. Choline diffusion extracellular to periplasm (CHOLtex)
   Choline [extracellular space] ⇌ Choline [periplasm]

331. choline transport via proton symport, reversible, periplasmatic (CHLt2rpp)
   Choline [periplasm] + H+ [periplasm] ⇌ Choline [cytosol] + H+ [cytosol]

332. Citrate diffusion extracellular to periplasm (CITtex)
   Citrate [extracellular space] ⇌ Citrate [periplasm]

333. citrate transport in via proton symport, periplasmatic (CITt2pp)
   Citrate [periplasm] + H+ [periplasm] → Citrate [cytosol] + H+ [cytosol]

334. Citrate transport via succinate antiport, periplasmatic (CITt7pp)
   Citrate [periplasm] + Succinate [cytosol] ⇌ Citrate [cytosol] + Succinate [periplasm]

335. succinate transport via proton symport (2 H), periplasmatic (SUCCt2_2pp)
   2 H+ [periplasm] + Succinate [periplasm] → 2 H+ [cytosol] + Succinate [cytosol]

336. Succinate transport via diffusion, periplasmatic (SUCCtpp)
   Succinate [cytosol] ⇌ Succinate [periplasm]

337. Succintate transport via proton symport (3 H), periplasmatic (SUCCt2_3pp)
   3 H+ [periplasm] + Succinate [periplasm] → 3 H+ [cytosol] + Succinate [cytosol]

338. Succinate diffusion extracellular to periplasm (SUCCtex)
   Succinate [extracellular space] ⇌ Succinate [periplasm]

339. iron (III) dicitrate transport via ABC system, periplasmatic (FEDCabcpp)
   ATP [cytosol] + 2 Citrate [periplasm] + Fe3+ [periplasm] + H2O [cytosol] → ADP [cytosol] + 2 Citrate [cytosol] + Fe3+ [cytosol] + H+ [cytosol] + phosphate [cytosol]

340. Carboxycelecoxib Glucuronide diffusion extracellular to periplasm (CLCXB_C_GLCtex)
   Carboxycelecoxib Glucuronide [extracellular space] ⇌ Carboxycelecoxib Glucuronide [periplasm]

341. Glucuronate transport in via proton symport Carboxycelecoxib Glucuronide, periplasmatic (CLCXB_C_GLCt2pp)
   Carboxycelecoxib Glucuronide [periplasm] + H+ [periplasm] → Carboxycelecoxib Glucuronide [cytosol] + H+ [cytosol]

342. beta-glucuronidase reaction product export Carboxycelecoxib, periplasmatic (CLCXB_Ctepp)
   Carboxycelecoxib [cytosol] → Carboxycelecoxib [periplasm]

343. Carboxycelecoxib diffusion extracellular to periplasm (CLCXB_Ctex)
   Carboxycelecoxib [extracellular space] ⇌ Carboxycelecoxib [periplasm]

344. Celecoxib Glucuronide diffusion extracellular to periplasm (CLCXB_GLCtex)
   Celecoxib Glucuronide [extracellular space] ⇌ Celecoxib Glucuronide [periplasm]

345. Glucuronate transport in via proton symport Celecoxib Glucuronide, periplasmatic (CLCXB_GLCt2pp)
   Celecoxib Glucuronide [periplasm] + H+ [periplasm] → Celecoxib Glucuronide [cytosol] + H+ [cytosol]

346. beta-glucuronidase reaction product export Celecoxib, periplasmatic (CLCXBtepp)
   Celecoxib [cytosol] → Celecoxib [periplasm]

347. Celecoxib diffusion extracellular to periplasm (CLCXBtex)
   Celecoxib [extracellular space] ⇌ Celecoxib [periplasm]

348. beta-glucuronidase reaction product export Clopidogrel Carboxylic Acid, periplasmatic (CLOBI_Ctepp)
   Clopidogrel Carboxylic Acid [cytosol] → Clopidogrel Carboxylic Acid [periplasm]

349. Clopidogrel Carboxylic Acid diffusion extracellular to periplasm (CLOBI_Ctex)
   Clopidogrel Carboxylic Acid [extracellular space] ⇌ Clopidogrel Carboxylic Acid [periplasm]

350. Clopidogrel Acyl-Beta-D-Glucuronide diffusion extracellular to periplasm (CLOBI_GLCtex)
   Clopidogrel Acyl-Beta-D-Glucuronide [extracellular space] ⇌ Clopidogrel Acyl-Beta-D-Glucuronide [periplasm]

351. Glucuronate transport in via proton symport Clopidogrel Acyl-Beta-D-Glucuronide, periplasmatic (CLOBI_GLCt2pp)
   Clopidogrel Acyl-Beta-D-Glucuronide [periplasm] + H+ [periplasm] → Clopidogrel Acyl-Beta-D-Glucuronide [cytosol] + H+ [cytosol]

352. Chloride diffusion extracellular to periplasm (CLtex)
   Chloride [extracellular space] ⇌ Chloride [periplasm]

353. Major Facilitator(MFS) TCDB:2.A.1.14.6, periplasmatic (r2137pp)
   Chloride [periplasm] ⇌ Chloride [cytosol]

354. carbon dioxide diffusion extracellular to periplasm (CO2tex)
   CO2 [extracellular space] ⇌ CO2 [periplasm]

355. CO2 Transporter via Diffusion, periplasmatic (CO2tpp)
   CO2 [periplasm] ⇌ CO2 [cytosol]

356. Co2+ diffusion extracellular to periplasm (COBALT2tex)
   Co2+ [extracellular space] ⇌ Co2+ [periplasm]

357. cobalt transport in/out via permease (no H+), periplasmatic (COBALTt5pp)
   Co2+ [cytosol] ⇌ Co2+ [periplasm]

358. L-Carnitine diffusion extracellular to periplasm (CRNtex)
   L-Carnitine [extracellular space] ⇌ L-Carnitine [periplasm]

359. Carnitine/butyrobetaine antiporter, periplasmatic (CRNt7pp)
   L-Carnitine [periplasm] + gamma-butyrobetaine [cytosol] ⇌ L-Carnitine [cytosol] + gamma-butyrobetaine [periplasm]

360. gamma-butyrobetaine diffusion extracellular to periplasm (GBBTNtex)
   gamma-butyrobetaine [extracellular space] ⇌ gamma-butyrobetaine [periplasm]

361. beta-glucuronidase reaction product export cerivastatin-M1, periplasmatic (CRVSM1tepp)
   cerivastatin-M1 [cytosol] → cerivastatin-M1 [periplasm]

362. cerivastatin-M1 diffusion extracellular to periplasm (CRVSM1tex)
   cerivastatin-M1 [extracellular space] ⇌ cerivastatin-M1 [periplasm]

363. beta-glucuronidase reaction product export cerivastatin-M23, periplasmatic (CRVSM23tepp)
   cerivastatin-M23 [cytosol] → cerivastatin-M23 [periplasm]

364. cerivastatin-M23 diffusion extracellular to periplasm (CRVSM23tex)
   cerivastatin-M23 [extracellular space] ⇌ cerivastatin-M23 [periplasm]

365. cytosine diffusion extracellular to periplasm (CSNtex)
   cytosine [extracellular space] ⇌ cytosine [periplasm]

366. cytosine transport in via proton symport, periplasmatic (CSNt2pp)
   cytosine [periplasm] + H+ [periplasm] → cytosine [cytosol] + H+ [cytosol]

367. crotonobetaine diffusion extracellular to periplasm (CTBTtex)
   crotonobetaine [extracellular space] ⇌ crotonobetaine [periplasm]

368. Crotonobetaine transport, periplasmatic (CTBTtpp)
   crotonobetaine [cytosol] → crotonobetaine [periplasm]

369. Cu2+ diffusion extracellular to periplasm (CU2tex)
   Cu2+ [extracellular space] ⇌ Cu2+ [periplasm]

370. Copper transport via ABC system, periplasmatic (Cuabcpp)
   ATP [cytosol] + Cu2+ [periplasm] + H2O [cytosol] → ADP [cytosol] + Cu2+ [cytosol] + H+ [cytosol] + phosphate [cytosol]